Terpenoid backbone biosynthesis in Gardnerella vaginalis JCP7672
Subsystem of 1261060.4 (emmamglass/bacterialvaginosis_interactions), a genome-scale metabolic model of Gardnerella vaginalis JCP7672. It holds 9 reactions and 6 genes.
The model file names no subsystems; reactions are grouped by the subsystem or pathway that their identifiers have in BiGG, VMH, KEGG or MetaCyc, so a group may be only a fragment of its pathway.
Gene identifiers with a prefix, such as gvh:HMPREF9231_0431, appear to be sequence matches in KEGG and can belong to other species.

1. Hydroxymethylglutaryl-Coa Reductase (rxn37685_c), EC 1.1.1.88
   Mevalonic acid + 2 NAD + CoA <-> 2 NADH + 2 H+ + HMG-CoA  (cytosol)
   Genes: gvh:HMPREF9231_0431

2. (E)-4-hydroxy-3-methylbut-2-en-1-yl diphosphate reductase (rxn26481_c), EC 1.17.1.2
   1-Hydroxy-2-methyl-2-butenyl 4-diphosphate + NADH + H+ -> H2O + NAD + DMAPP  (cytosol)
   Genes: tfr:BR63_04245

3. (2E,6E)-farnesyl diphosphate synthetase (rxn38135_c), EC 2.5.1.1
   DMAPP + Isopentenyldiphosphate -> PPi + H+ + Geranyldiphosphate  (cytosol)
   Genes: gvg:HMPREF0421_20604

4. (2E,6E)-farnesyl diphosphate synthase (rxn38104_c), EC 2.5.1.10
   Isopentenyldiphosphate + Geranyldiphosphate -> Farnesyldiphosphate + PPi + H+  (cytosol)
   Genes: gvg:HMPREF0421_20604

5. Trans,Trans-Farnesyl-Diphosphate:Isopentenyl-Diphosphate Farnesyltranstransferase (rxn38099_c), EC 2.5.1.29
   Isopentenyldiphosphate + Farnesyldiphosphate -> Geranylgeranyl diphosphate + PPi + H+  (cytosol)
   Genes: gvg:HMPREF0421_20604

6. Isopentenylpyrophosphate Isomerase (rxn19936_c), EC 5.3.3.2
   Isopentenyldiphosphate <-> DMAPP  (cytosol)
   Genes: gvh:HMPREF9231_0386

7. (E)-4-hydroxy-3-methylbut-2-en-1-yl diphosphate reductase (rxn19956_c), EC 1.17.1.2
   NADPH + H+ + 1-Hydroxy-2-methyl-2-butenyl 4-diphosphate -> H2O + NADP + Isopentenyldiphosphate  (cytosol)
   Genes: tfr:BR63_04245

8. Di-Trans,Poly-Cis-Decaprenyl-Diphosphate:Isopentenyl-Diphosphate (rxn32376_c), EC 2.5.1.31
   trans,trans,cis-Geranylgeranyl diphosphate + 7 Isopentenyldiphosphate -> 7 PPi + 7 H+ + Bactoprenyl diphosphate  (cytosol)
   Genes: gvg:HMPREF0421_20508

9. Atp:(R)-5-Diphosphomevalonate Carboxy-Lyase (Adding Atp; Isopentenyl-Diphosphate-Forming) (rxn00829_c), EC 4.1.1.33
   5-diphosphomevalonate + ATP -> Isopentenyldiphosphate + ADP + Phosphate + CO2  (cytosol)
   Genes: gvh:HMPREF9231_0384

Genes: gvg:HMPREF0421_20604, gvh:HMPREF9231_0431, tfr:BR63_04245, gvg:HMPREF0421_20508, gvh:HMPREF9231_0386, gvh:HMPREF9231_0384